One subsystem of el1_transposed_filled_constrained (YahyaFarooqi/AntiGEM), a genome-scale metabolic model of Bacillus subtilis subsp. subtilis str. 168: 17 reactions and 10 genes.
The model file names no subsystems; reactions are grouped by the subsystem or pathway that their identifiers have in BiGG, VMH, KEGG or MetaCyc, so a group may be only a fragment of its pathway.

1. Acetyl-CoA C-acyltransferase (butanoyl-CoA) (r), EC 2.3.1.9, 2.3.1.16
   Acetyl-CoA + Butanoyl-CoA <-> 3-Oxohexanoyl-CoA + CoA  (cytosol)
   Genes: fadA

2. 3-hydroxyacyl-CoA dehydrogenase (3-oxohexanoyl-CoA), EC 1.1.1.35, 1.1.1.211
   3-Oxohexanoyl-CoA + H+ + NADH <-> (S)-3-Hydroxyhexanoyl-CoA + NAD+  (cytosol)
   Genes: fadN

3. 3-hydroxyacyl-CoA dehydratase (3-hydroxyhexanoyl-CoA), EC 4.2.1.17, 4.2.1.74
   (S)-3-Hydroxyhexanoyl-CoA <-> H2O + Trans-Hex-2-enoyl-CoA  (cytosol)
   Genes: fadB or ldeF

4. Acetyl-CoA C-acyltransferase (hexanoyl-CoA) (r), EC 2.3.1.9
   Acetyl-CoA + Hexanoyl-CoA (n-C6:0CoA) <-> 3-Oxooctanoyl-CoA + CoA  (cytosol)
   Genes: fadA

5. 3-hydroxyacyl-CoA dehydrogenase (3-oxooctanoyl-CoA), EC 1.1.1.35, 1.1.1.211
   3-Oxooctanoyl-CoA + H+ + NADH <-> (S)-3-Hydroxyoctanoyl-CoA + NAD+  (cytosol)
   Genes: fadN

6. 3-hydroxyacyl-CoA dehydratase (3-hydroxyoctanoyl-CoA), EC 4.2.1.17, 4.2.1.74
   (S)-3-Hydroxyoctanoyl-CoA <-> H2O + Trans-Oct-2-enoyl-CoA  (cytosol)
   Genes: ldeF or fadB

7. Acetyl-CoA C-acyltransferase (octanoyl-CoA) (r), EC 2.3.1.9, 2.3.1.16
   Acetyl-CoA + Octanoyl-CoA (n-C8:0CoA) <-> 3-Oxodecanoyl-CoA + CoA  (cytosol)
   Genes: fadA

8. 3-hydroxyacyl-CoA dehydrogenase (3-oxodecanoyl-CoA), EC 1.1.1.35, 1.1.1.211
   3-Oxodecanoyl-CoA + H+ + NADH <-> (S)-3-Hydroxydecanoyl-CoA + NAD+  (cytosol)
   Genes: fadN

9. 3-hydroxyacyl-CoA dehydratase (3-hydroxydecanoyl-CoA), EC 4.2.1.17, 4.2.1.74
   (S)-3-Hydroxydecanoyl-CoA <-> Trans-Dec-2-enoyl-CoA + H2O  (cytosol)
   Genes: ldeF or fadB

10. Acetyl-CoA C-acyltransferase (tetradecanoyl-CoA) (r), EC 2.3.1.9, 2.3.1.16, 2.3.1.155
   Acetyl-CoA + Tetradecanoyl-CoA (n-C14:0CoA) <-> 3-Oxohexadecanoyl-CoA + CoA  (cytosol)
   Genes: fadA

11. 3-hydroxyacyl-CoA dehydrogenase (3-oxohexadecanoyl-CoA), EC 1.1.1.35, 1.1.1.211
   3-Oxohexadecanoyl-CoA + H+ + NADH <-> (S)-3-Hydroxyhexadecanoyl-CoA + NAD+  (cytosol)
   Genes: fadN

12. 3-hydroxyacyl-CoA dehydratase (3-hydroxyhexadecanoyl-CoA), EC 4.2.1.17, 4.2.1.74
   (S)-3-Hydroxyhexadecanoyl-CoA <-> H2O + Trans-Hexadec-2-enoyl-CoA  (cytosol)
   Genes: ldeF or fadB

13. Acetyl-CoA C-acetyltransferase, EC 2.3.1.9
   2 Acetyl-CoA <-> Acetoacetyl-CoA + CoA  (cytosol)
   Genes: mmgA

14. Acetyl-CoA carboxylase, EC 6.4.1.2
   Acetyl-CoA + ATP + Bicarbonate -> ADP + H+ + Malonyl CoA + Phosphate  (cytosol)
   Genes: accA and accD and accB and accC and birA

15. 3-hydroxyacyl-CoA dehydrogenase (3-oxododecanoyl-CoA), EC 1.1.1.35, 1.1.1.211
   3-Oxododecanoyl-CoA + H+ + NADH <-> (S)-3-Hydroxydodecanoyl-CoA + NAD+  (cytosol)
   Genes: fadN

16. 3-hydroxyacyl-CoA dehydrogenase (3-oxotetradecanoyl-CoA), EC 1.1.1.35, 1.1.1.211
   3-Oxotetradecanoyl-CoA + H+ + NADH <-> (S)-3-Hydroxytetradecanoyl-CoA + NAD+  (cytosol)
   Genes: fadN

17. 3-hydroxyacyl-CoA dehydratase (3-hydroxytetradecanoyl-CoA), EC 4.2.1.17, 4.2.1.74
   (S)-3-Hydroxytetradecanoyl-CoA <-> H2O + Trans-Tetradec-2-enoyl-CoA  (cytosol)
   Genes: ldeF or fadB

Genes: fadA, mmgA, accA, accD, accB, accC, birA, fadN, fadB, ldeF

Subsystem: Membrane Lipid Metabolism